Pyrimidine synthesis in Acinetobacter baumannii OIFC110
Subsystem of AGORA2 Acinetobacter baumannii OIFC110, a genome-scale metabolic model of Acinetobacter baumannii OIFC110, version 2.01. It holds 9 reactions and 17 genes.

1. Carbamoyl-Phosphate Synthase (Glutamine-Hydrolysing), EC 6.3.5.5
   2 ATP + L-glutamine + Water + Bicarbonate => 2 ADP + Carbamoyl phosphate + L-glutamate + 2 proton + hydrogenphosphate  (cytosol)
   Genes: 903910.3.19_4.peg or 903910.3.20_1.peg
   Rhea 18636; KEGG R00575; MetaNetX MNXR96485

2. aspartate carbamoyltransferase, EC 2.1.3.2
   L-aspartate + Carbamoyl phosphate => N-Carbamoyl-L-aspartate + proton + hydrogenphosphate  (cytosol)
   Genes: 903910.3.543_5.peg
   Rhea 20016; KEGG R01397; MetaNetX MNXR96080

3. Dihydroorotase, EC 3.5.2.3
   (S)-dihydroorotate + Water <=> N-Carbamoyl-L-aspartate + proton  (cytosol)
   Genes: 903910.3.445_6.peg or 903910.3.544_6.peg
   Rhea 24299; KEGG R01993; MetaNetX MNXR97428

4. CTP Synthase (Glutamine), EC 6.3.4.2
   ATP + L-glutamine + Water + UTP => ADP + CTP + L-glutamate + 2 proton + hydrogenphosphate  (cytosol)
   Genes: 903910.3.3417_19.peg
   Rhea 26429; KEGG R00573; MetaNetX MNXR96945

5. dihydoorotic acid dehydrogenase (quinone8), EC 1.3.5.2
   (S)-dihydroorotate + Ubiquinone-8 => Orotate + Ubiquinol-8  (cytosol)
   Genes: 903910.3.3074_7.peg
   MetaNetX MNXR68704

6. Orotidine-5-phosphate pyrophosphate phosphoribosyltransferase, EC 2.4.2.10
   Orotate + 5-Phospho-alpha-D-ribose 1-diphosphate => Orotidine 5-phosphate + Diphosphate  (cytosol)
   Genes: 903910.3.1914_13.peg
   MetaNetX MNXR69599

7. Orotidine-5-Phosphate Decarboxylase, EC 4.1.1.23
   proton + Orotidine 5-phosphate => Carbon dioxide + UMP  (cytosol)
   Genes: 903910.3.807_14.peg
   Rhea 11599; KEGG R00965; MetaNetX MNXR102190

8. dihydroorotic acid (menaquinone-8), EC 1.3.5.2
   (S)-dihydroorotate + Menaquinone 8 => Menaquinol 8 + Orotate  (cytosol)
   Genes: 903910.3.3074_7.peg
   MetaNetX MNXR26702

9. yUMP synthetase, EC 4.2.1.70
   alpha-D-Ribose 5-phosphate + uracil <=> Water + Pseudouridine 5-phosphate  (cytosol)
   Genes: (ACIN5110_RS13055 and (ACIN5110_RS10085 or ACIN5110_RS18665)) or (unknown gene and ACIN5110_RS10190 and unknown gene and ACIN5110_RS17605 and ACIN5110_RS17460 and (ACIN5110_RS15480 or ACIN5110_RS18740))
   MetaNetX MNXR70083

Genes: 903910.3.543_5.peg, 903910.3.19_4.peg, 903910.3.20_1.peg, 903910.3.3417_19.peg, 903910.3.3074_7.peg, 903910.3.445_6.peg, 903910.3.544_6.peg, 903910.3.807_14.peg, 903910.3.1914_13.peg, ACIN5110_RS13055, ACIN5110_RS10085, ACIN5110_RS18665, ACIN5110_RS10190, ACIN5110_RS17605, ACIN5110_RS17460, ACIN5110_RS15480, ACIN5110_RS18740